A KEGG organism pathway
Organism: Arthrobacter sulfonylureivorans (Prokaryotes > Bacteria > Actinomycetota > Arthrobacter)
Projected from a reference pathway through KEGG orthologs, so not all of it need apply to this organism.

[Reaction sequence 1 (genes listed for only part of it)]
1) Nitrate => Nitrite. Nitrite + Acceptor + H2O <=> Nitrate + Reduced acceptor (R00798, EC 1.7.99.-). Catalysed by nitrate reductase / nitrite oxidoreductase, alpha subunit: MNQ99_05080; nitrate reductase / nitrite oxidoreductase, beta subunit: narH (MNQ99_05085); nitrate reductase gamma subunit: narI (MNQ99_05095). Alternatively: Nitrate + Hydroquinone <=> Nitrite + Quinone + H2O (R09497, EC 1.7.5.1). Catalysed by nitrate reductase / nitrite oxidoreductase, alpha subunit: MNQ99_05080; nitrate reductase / nitrite oxidoreductase, beta subunit: narH; nitrate reductase gamma subunit: narI.
2) Nitrite => Ammonia. Reaction R00787 or R05712. No gene is listed for this step.

The pathway described above: Nitrogen cycle - Arthrobacter sulfonylureivorans
KEGG pathway asuf01310
Class: Pathway map
